One subsystem of Eggerthella_lenta_DSM15644 (turnbaughlab/2022_Elenta_metabolicReconstructions), a genome-scale metabolic model of Eggerthella lenta: 7 reactions and 14 genes.

1. Erythrose 4-phosphate dehydrogenase, EC 1.2.1.72
   D-Erythrose 4-phosphate + Water + Nicotinamide adenine dinucleotide <-> 4-Phospho-D-erythronate + 2 proton + Nicotinamide adenine dinucleotide - reduced  (cytosol)
   Genes: Eggerthella_lenta_DSM15644.CDS.2402 or Eggerthella_lenta_DSM15644.CDS.2402_CDS

2. Pyridoxine biosynthesis glutamine amidotransferase
   Glyceraldehyde 3-phosphate + L-glutamine + D-ribulose 5-phosphate(2-) -> L-glutamate + 3 Water + proton + hydrogenphosphate + Pyridoxal 5-phosphate  (cytosol)
   Genes: (Eggerthella_lenta_DSM15644.CDS.2611 or Eggerthella_lenta_DSM15644.CDS.2611_CDS) or (Eggerthella_lenta_DSM15644.CDS.2610 or Eggerthella_lenta_DSM15644.CDS.2610_CDS)

3. O-Phospho-4-hydroxy-L-threonine:2-oxoglutarate aminotransferase, EC 2.6.1.52
   L-glutamate + 2-Oxo-3-hydroxy-4-phosphobutanoate <-> 2-Oxoglutarate + O-Phospho-4-hydroxy-L-threonine  (cytosol)
   Genes: Eggerthella_lenta_DSM15644.CDS.179 or Eggerthella_lenta_DSM15644.CDS.179_CDS

4. 4-Hydroxy-L-threonine synthase, EC 4.2.3, 4.2.3.1
   Water + O-Phospho-4-hydroxy-L-threonine -> 4-Hydroxy-L-threonine + hydrogenphosphate  (cytosol)
   Genes: Eggerthella_lenta_DSM15644.CDS.1561_CDS or Eggerthella_lenta_DSM15644.CDS.1561

5. Pyridoxamine Kinase, EC 2.7.1.35
   ATP + Pyridoxamine -> ADP + proton + Pyridoxamine 5-phosphate  (cytosol)
   Genes: (Eggerthella_lenta_DSM15644.CDS.1378_CDS or Eggerthella_lenta_DSM15644.CDS.1378) or (Eggerthella_lenta_DSM15644.CDS.312 or Eggerthella_lenta_DSM15644.CDS.312_CDS)

6. Pyridoxal Kinase, EC 2.7.1.35
   ATP + Pyridoxal -> ADP + proton + Pyridoxal 5-phosphate  (cytosol)
   Genes: (Eggerthella_lenta_DSM15644.CDS.1378_CDS or Eggerthella_lenta_DSM15644.CDS.1378) or (Eggerthella_lenta_DSM15644.CDS.312 or Eggerthella_lenta_DSM15644.CDS.312_CDS)

7. Pyridoxine Kinase, EC 2.7.1.35
   ATP + Pyridoxine -> ADP + proton + Pyridoxine 5-phosphate  (cytosol)
   Genes: (Eggerthella_lenta_DSM15644.CDS.1378 or Eggerthella_lenta_DSM15644.CDS.1378_CDS) or (Eggerthella_lenta_DSM15644.CDS.312_CDS or Eggerthella_lenta_DSM15644.CDS.312)

Subsystem: Vitamin B6 metabolism